Inositol phosphate metabolism in Pseudomonas aeruginosa NCGM2.S1
Subsystem of AGORA 1.03 Pseudomonas aeruginosa NCGM2.S1, a genome-scale metabolic model of Pseudomonas aeruginosa NCGM2.S1. It holds 3 reactions and 1 gene.

- H2O + 1D-myo-inositol 1-phosphate(2-) => myo-inositol + phosphate in the cytosol. Myo-Inositol 1-Phosphatase (EC 3.1.3.25), encoded by 1089456.5.peg.4987.
- H2O + 1D-myo-inositol 3-phosphate(2-) => myo-inositol + phosphate in the cytosol. Myo-Inositol 3-Phosphatase (EC 3.1.3.25), encoded by 1089456.5.peg.4987.
- H2O + 1D-myo-inositol 4-phosphate(2-) => myo-inositol + phosphate in the cytosol. Myo-Inositol 4-Phosphatase (EC 3.1.3.25), encoded by 1089456.5.peg.4987.